Cardiolipin Biosynthesis CL(15:0/15:1(11Z)/18:1(9Z)/20:1(11Z)) (SMP0010731, PW011589)

Organism: Saccharomyces cerevisiae
Category: Metabolic

Description
The biosynthesis of cardiolipin (CL) begins in the endoplasmic reticulum. Glycerone phosphate interacts with an NADPH resulting in the release of NADP and glycerol 3-phosphate. Glycerol 3-phosphate reacts with glycerol-3-phosphate O-acyltransferase resulting in the release of 1-acyl-sn-glycerol 3-phosphate (lysophosphatidic acid or LysoPA). The resulting compound reacts with an acyl-CoA via lysophosphatidate acyltransferase, resulting in the release of a phosphatidic acid (PA or 1,2-diacyl-sn-glycerol 3-phosphate). Phosphatidic acid is transported to the mitochondrial outer membrane. Once in, it gets transported into the mitochondrial inner membrane. The phosphatidic acid reacts with cytidine triphosphate through a phosphatidate cytidyltransferase resulting in the release of a CDP-diacylglycerol (CDP-DG). The resulting compound reacts with a glycerol 3-phosphate through a CDP-diacylglycerol-glycerol-3-phosphate 3-phosphatidyltransferase resulting in the release of cytidine monophosphate and phosphatidylglycerophosphate (PGP). PGP reacts with phosphatidylglycerophosphatase GEP4 resulting in the release of phosphatidylglycerol (PG). PG reacts with a CDP-DG through a cardiolipin synthase resulting in the release of CL and cytidine monophosphate. Cardiolipin remodelling begins with the removal of an acyl chain to form 1-monolysocardiolipin (1-MLCL) via the lipase Cld1p. This is followed by the enzyme Taz1p transferring an acyl chain from a phospholipid (e.g. phosphatidylcholine) to reform cardiolipin.

Reactions
1. Hydrogen Ion + Glycerone phosphate + NADPH => NADP + Glycerol 3-phosphate
2. (2E)-Hexadecenoyl-CoA + Glycerol 3-phosphate => Coenzyme A + 1-palmitoylglycerol 3-phosphate; catalysed by Glycerol-3-phosphate O-acyltransferase (GPT2, SCT1)
3. Palmityl-CoA + 1-palmitoylglycerol 3-phosphate => Coenzyme A + PA(15:0/15:1(11Z)); catalysed by oleoyl-CoA: lysophosphatidate acyltransferase (LOA1, ALE1, TGL4, SLC1, TGL5)
4. Transport: PA(15:0/15:1(11Z)) [Mitochondrial Outer Membrane] => PA(15:0/15:1(11Z)) [Inner Membrane]; transporter: Ups1/Mdm35p heterodimer (UPS1, MDM35)
5. Transport: PA(15:0/15:1(11Z)) [Endoplasmic Reticulum] => PA(15:0/15:1(11Z)) [Mitochondrial Outer Membrane]; transporter: ERMES COMPLEX (MMM1, MDM12, MDM10, MDM34)
6. PA(15:0/15:1(11Z)) + Cytidine triphosphate + Hydrogen Ion => CDP-DG(15:0/15:1(11Z)) + Pyrophosphate; catalysed by Phosphatidate cytidylyltransferase (CDS1, TAM41); EC 2.7.7.41
7. CDP-DG(15:0/15:1(11Z)) + Glycerol 3-phosphate => Cytidine monophosphate + Hydrogen Ion + PGP(15:0/15:1(11Z)); catalysed by CDP-diacylglycerol--glycerol-3-phosphate 3-phosphatidyltransferase (PGS1); EC 2.7.8.5
8. Water + PGP(15:0/15:1(11Z)) => PG(15:0/15:1(11Z)) + Phosphate; catalysed by Phosphatidylglycerophosphatase GEP4, mitochondrial (GEP4); EC 3.1.3.27
9. PG(15:0/15:1(11Z)) + CDP-DG(18:1(9Z)/20:1(11Z)) => Cytidine monophosphate + CL(15:0/15:1(11Z)/18:1(9Z)/20:1(11Z)) + Hydrogen Ion; catalysed by Cardiolipin synthase (CMP-forming) (CRD1); EC 2.7.8.41
10. CL(15:0/15:1(11Z)/18:1(9Z)/20:1(11Z)) => CL(15:0/15:1(11Z)/18:1(9Z)/20:1(11Z)) (the change is not specified)
11. CL(15:0/15:1(11Z)/18:1(9Z)/20:1(11Z)) => 1-MLCL(0:0/16:0/16:0/16:0); catalysed by lipase Cldp1 (CENPK1137D_3078)
12. 1-MLCL(0:0/16:0/16:0/16:0) => 2-MLCL(16:0/16:0/16:0/0:0)
13. 2-MLCL(16:0/16:0/16:0/0:0) => 2-MLCL(16:0/16:0/16:0/0:0) (the change is not specified)
14. 2-MLCL(16:0/16:0/16:0/0:0) => CL(15:0/15:1(11Z)/18:1(9Z)/20:1(11Z)); catalysed by transacylase Taz1p (CENPK1137D_1833)

Proteins
Glycerol-3-phosphate O-acyltransferase 2 (GPT2, P36148); Glycerol-3-phosphate O-acyltransferase 1 (SCT1, P32784); acyl-CoA:lyso-phospholipid acyltransferase (ALE1, Q08548); Probable 1-acyl-sn-glycerol-3-phosphate acyltransferase (SLC1, P33333); Lipase 4 (TGL4, P36165); Lysophosphatidic acid:oleoyl-CoA acyltransferase 1 (LOA1, Q06508); Lipase 5 (TGL5, Q12043); CDP-diacylglycerol--glycerol-3-phosphate 3-phosphatidyltransferase (PGS1, P25578); Phosphatidate cytidylyltransferase, mitochondrial (TAM41, P53230); Phosphatidylglycerophosphatase GEP4, mitochondrial (GEP4, P38812); Protein UPS1, mitochondrial (UPS1, Q05776); Mitochondrial distribution and morphology protein 34 (MDM34, P53083); Phosphatidate cytidylyltransferase (CDS1, P38221); Mitochondrial distribution and morphology protein 35 (MDM35, O60200); Maintenance of mitochondrial morphology protein 1 (MMM1, P41800); Mitochondrial distribution and morphology protein 10 (MDM10, P18409); Mitochondrial distribution and morphology protein 12 (MDM12, Q92328); Cardiolipin synthase (CMP-forming) (CRD1, Q07560); lipase Cldp1 (CENPK1137D_3078, N1P9W4); transacylase Taz1p (CENPK1137D_1833, N1NWI7)

Metabolites
(2E)-Hexadecenoyl-CoA; 1-MLCL(0:0/16:0/16:0/16:0); 1-palmitoylglycerol 3-phosphate; 2-MLCL(16:0/16:0/16:0/0:0); CDP-DG(15:0/15:1(11Z)); CDP-DG(18:1(9Z)/20:1(11Z)); CL(15:0/15:1(11Z)/18:1(9Z)/20:1(11Z)); Coenzyme A; Cytidine monophosphate; Cytidine triphosphate; Glycerol 3-phosphate; Glycerone phosphate; Hydrogen Ion; NADP; NADPH; PA(15:0/15:1(11Z)); PG(15:0/15:1(11Z)); PGP(15:0/15:1(11Z)); Palmityl-CoA; Phosphate; Pyrophosphate; Water